Tryptophan metabolism in Salmonella enterica subsp enterica serovar Heidelberg str SL476
Subsystem of AGORA2 Salmonella enterica subsp enterica serovar Heidelberg str SL476, a genome-scale metabolic model of Salmonella enterica subsp enterica serovar Heidelberg str SL476, version 2.01. It holds 16 reactions and 28 genes.

1. 5-Hydroxy-L-Tryptophan Decarboxy-Lyase (5HLTDL), EC 4.1.1.28
   5-hydroxy-L-tryptophan + proton → Carbon dioxide + Serotonin  (cytosol)
   Genes: WP_001005548.1 or SEHA_RS21540
   MetaNetX MNXR95078

2. 5-Hydroxykynurenamine Decarboxy-Lyase (5HXKYNDCL), EC 4.1.1.28
   5-hydroxykynurenine + proton → 5-Hydroxykynurenamine + Carbon dioxide  (cytosol)
   Genes: SEHA_RS21540 or WP_001005548.1
   MetaNetX MNXR279

3. Acetyl Coenzyme A C-Acetyltransferase (ACACT1r), EC 2.3.1.9
   2 Acetyl-CoA ⇌ Acetoacetyl-CoA + Coenzyme A  (cytosol)
   Genes: (SEHA_RS20890 or SEHA_RS13100 or WP_001248122.1 or WP_000438778.1) or (SEHA_RS15880 or SEHA_RS13100 or SEHA_RS20890 or WP_000665980.1)
   Rhea 21039; KEGG R00238; MetaNetX MNXR95194

4. anthranilate synthase (ANS), EC 4.1.3.27
   chorismate + L-glutamine → anthranilate + L-glutamate + proton + Pyruvate  (cytosol)
   Genes: 454169.8.1855_1.peg or 454169.8.1856_2_5.peg
   MetaNetX MNXR32743

5. anthranilate phosphoribosyltransferase (ANPRT), EC 2.4.2.18
   anthranilate + 5-Phospho-alpha-D-ribose 1-diphosphate → Diphosphate + N-(5-Phospho-D-ribosyl)anthranilate  (cytosol)
   Genes: 454169.8.1856_2_5.peg
   MetaNetX MNXR68365

6. phosphoribosylanthranilate isomerase (PRAI), EC 5.3.1.24
   N-(5-Phospho-D-ribosyl)anthranilate ⇌ 1-(2-Carboxyphenylamino)-1-deoxy-D-ribulose 5-phosphate  (cytosol)
   Genes: 454169.8.1857_9_6.peg
   MetaNetX MNXR4422

7. indole-3-glycerol-phosphate synthase (IGPS), EC 4.1.1.48
   1-(2-Carboxyphenylamino)-1-deoxy-D-ribulose 5-phosphate + proton → C-(3-Indolyl)-glycerol 3-phosphate + Carbon dioxide + Water  (cytosol)
   Genes: 454169.8.1857_9_6.peg
   MetaNetX MNXR3091

8. tryptophan synthase (indoleglycerol phosphate) (TRPS1), EC 4.2.1.20
   C-(3-Indolyl)-glycerol 3-phosphate + L-serine → Glyceraldehyde 3-phosphate + Water + L-tryptophan  (cytosol)
   Genes: 454169.8.1858_11.peg or 454169.8.1859_10.peg
   MetaNetX MNXR7565

9. (1S,2R)-1-C-(indol-3-yl)glycerol 3-phosphate (TRPS3r), EC 4.2.1.20
   C-(3-Indolyl)-glycerol 3-phosphate ⇌ Glyceraldehyde 3-phosphate + Indole  (cytosol)
   Genes: (SEHA_RS09765 and SEHA_RS09760) or SEHA_RS02795
   MetaNetX MNXR9546

10. tryptophan synthase (indole) (TRPS2), EC 4.2.1.122, 4.2.1.20
   Indole + L-serine → Water + L-tryptophan  (cytosol)
   Genes: (SEHA_RS09760 and SEHA_RS09765) or SEHA_RS02795

11. L-Tryptophan Decarboxy-Lyase (LTDCL), EC 4.1.1.28
   proton + L-tryptophan → Carbon dioxide + Tryptamine  (cytosol)
   Genes: SEHA_RS21540 or WP_001005548.1
   Rhea 30342; KEGG R00685; MetaNetX MNXR101250

12. anthranilate synthase 2 (ANS2), EC 4.1.3.27
   chorismate + Ammonium → anthranilate + Water + proton + Pyruvate  (cytosol)
   Genes: (SEHA_RS09750 and SEHA_RS09745) or (SEHA_RS02775 or WP_000052218.1)
   MetaNetX MNXR81688

13. 5-(2-Formylethyl)-4,6-dihydroxypicolinate: NADP+ Oxidoreductase (FEDHPNTOR)
   5-(beta-Formylethyl)-4,6-dihydroxypicolinate + Water + Nicotinamide adenine dinucleotide phosphate ⇌ 5-(beta-Carboxyethyl)-4,6-dihydroxypicolinate + 2 proton + Nicotinamide adenine dinucleotide phosphate - reduced  (cytosol)
   Genes: WP_001289138.1 or SEHA_RS18710 or WP_000799940.1

14. 5-(2-Formylethyl)-4,6-dihydroxypicolinate: NAD+ Oxidoreductase (FEDHPOR)
   5-(beta-Formylethyl)-4,6-dihydroxypicolinate + Water + Nicotinamide adenine dinucleotide ⇌ 5-(beta-Carboxyethyl)-4,6-dihydroxypicolinate + 2 proton + Nicotinamide adenine dinucleotide - reduced  (cytosol)
   Genes: WP_001289138.1 or SEHA_RS18710 or WP_000799940.1

15. Catalase (HMR_4227), EC 1.11.1.6
   2 3-hydroxyanthranilate + 4 O2 → Cinnavalininate + 2 Hydrogen peroxide + 4 proton + 2 superoxide  (cytosol)
   Genes: SEHA_RS07470 or WP_000019097.1 or SEHA_RS21510 or WP_000488349.1
   KEGG R02670

16. Picolinic Acid Decarboxylase (PCLAD), EC 4.1.1.45
   cis,cis-2-amino-3-(3-oxoprop-1-enyl)but-2-enedioate + proton → 2-aminomuconate 6-semialdehyde(1-) + Carbon dioxide  (cytosol)
   Genes: WP_001265689.1
   Rhea 16560; KEGG R04323; MetaNetX MNXR102410

Genes: WP_001005548.1, SEHA_RS21540, SEHA_RS20890, SEHA_RS13100, WP_001248122.1, WP_000438778.1, SEHA_RS15880, WP_000665980.1, 454169.8.1856_2_5.peg, 454169.8.1855_1.peg, SEHA_RS09750, SEHA_RS09745, SEHA_RS02775, WP_000052218.1, WP_001289138.1, SEHA_RS18710, WP_000799940.1, SEHA_RS07470, WP_000019097.1, SEHA_RS21510, WP_000488349.1, 454169.8.1857_9_6.peg, WP_001265689.1, 454169.8.1858_11.peg, 454169.8.1859_10.peg, SEHA_RS09760, SEHA_RS09765, SEHA_RS02795